One subsystem of Generated by homology with MetaCyc database (JunGeng/Microbiota-D3), a genome-scale metabolic model of Ligilactobacillus salivarius UCC118: 5 reactions and 5 genes.

1. 4-hydroxy-tetrahydrodipicolinate synthase, EC 4.3.3.7
   L-aspartate 4-semialdehyde + pyruvate → (2S,4S)-4-hydroxy-2,3,4,5-tetrahydrodipicolinate + H+ + H2O  (system)
   Genes: YP_535532.1
   Evidence: PMID 20503968
   KEGG R10147, R02292

2. 4-hydroxy-tetrahydrodipicolinate reductase, EC 1.17.1.8
   (2S,4S)-4-hydroxy-2,3,4,5-tetrahydrodipicolinate + NADH-P-OR-NOP + H+ → (S)-2,3,4,5-tetrahydrodipicolinate + NAD(P)+ + H2O  (system)
   Genes: YP_535598.1
   Evidence: PMID 4378965
   Rhea 35333; KEGG R04199, R04198

3. diaminopimelate decarboxylase, EC 4.1.1.20
   meso-diaminopimelate + H+ → CO2 + L-lysine  (system)
   Genes: YP_535895.1
   Rhea 15102; KEGG R00451

4. aspartate kinase;aspartokinase, EC 2.7.2.4
   ATP + L-aspartate → ADP + L-aspartyl-4-phosphate  (system)
   Genes: YP_535949.1
   Rhea 23779; KEGG R00480

5. aspartate semialdehyde dehydrogenase;aspartate-beta-semialdehyde dehydrogenase;aspartate-semialdehyde dehydrogenase, EC 1.2.1.11
   L-aspartate 4-semialdehyde + NADP+ + phosphate ⇌ L-aspartyl-4-phosphate + NADPH + H+  (system)
   Genes: YP_535209.1
   Rhea 24287; KEGG R02291

Subsystem: L-lysine biosynthesis II